One subsystem of SRR9274619.asm1 (Gibbons-Lab/2021_microbiome_course_data), a genome-scale metabolic model of an organism or community that the file does not name: 3 reactions and 3 genes.
The model file names no subsystems; reactions are grouped by the subsystem or pathway that their identifiers have in BiGG, VMH, KEGG or MetaCyc, so a group may be only a fragment of its pathway.

1. 1,3-propanediol dehydrogenase, EC 1.1.1.202
   3-Hydroxypropanal + H+ + NADH <=> 1,3-Propanediol + NAD+  (cytosol)
   Genes: k141_26_275

2. Fumarate reductase / succinate dehydrogenase (irreversible) (periplasmic, membrane potential dissipating)
   2 H+ [periplasm] + Menaquinone 8 [cytosol] + Succinate [cytosol] => Fumarate [cytosol] + 2 H+ [cytosol] + Menaquinol 8 [cytosol]
   Genes: k141_26_75

3. Pyruvate,phosphate dikinase., EC 2.7.9.1
   ATP + Phosphate + Pyruvate => AMP + H+ + Phosphoenolpyruvate + Diphosphate  (cytosol)
   Genes: k141_15_16

Genes: k141_26_275, k141_26_75, k141_15_16

Subsystem: Central Metabolism